# Tryptophan metabolism - Serratia sp. AS13
KEGG pathway sra00380
Organism: Serratia sp. AS13 (Prokaryotes > Bacteria > Enterobacteria > Serratia)
Genes are placed on KEGG's reference pathway by orthology. The organism may not use every step.
Class: Metabolism > Amino acid metabolism

Reactions
L-Tryptophan => L-Formylkynurenine. L-Tryptophan + Oxygen <=> L-Formylkynurenine (R00678, EC 1.13.11.11). Catalysed by tryptophan 2,3-dioxygenase: SerAS13_3087.
Serotonin => N-Acetylserotonin. Acetyl-CoA + Serotonin <=> CoA + N-Acetylserotonin (R02911, EC 2.3.1.87). Catalysed by aralkylamine N-acetyltransferase: SerAS13_3688.
3-Hydroxyanthranilate => Cinnavalininate. 2 3-Hydroxyanthranilate + 4 Oxygen <=> Cinnavalininate + 2 Superoxide + 2 Hydrogen peroxide + 2 H+ (R02670, EC 1.11.1.21, 1.11.1.6). Catalysed by catalase: SerAS13_3476; catalase-peroxidase: SerAS13_3309.
Indolepyruvate => Indole-3-acetaldehyde. Indolepyruvate <=> Indole-3-acetaldehyde + CO2 (R01974, EC 4.1.1.74). Catalysed by indolepyruvate decarboxylase: SerAS13_3607.
2-Oxoadipate => Glutaryl-CoA. 2-Oxoadipate + CoA + NAD+ <=> Glutaryl-CoA + CO2 + NADH + H+ (R01933, EC 1.2.1.-). Catalysed by dihydrolipoyl dehydrogenase: SerAS13_3303, SerAS13_4213, SerAS13_4872; 2-oxoglutarate dehydrogenase E2 component (dihydrolipoamide succinyltransferase): SerAS13_1240.
Crotonoyl-CoA => (S)-3-Hydroxybutanoyl-CoA. (S)-3-Hydroxybutanoyl-CoA <=> Crotonoyl-CoA + H2O (R03026, EC 4.2.1.17). Catalysed by enoyl-CoA hydratase: SerAS13_3151; 3-hydroxyacyl-CoA dehydrogenase / enoyl-CoA hydratase / 3-hydroxybutyryl-CoA epimerase: SerAS13_3571; 3-hydroxyacyl-CoA dehydrogenase / enoyl-CoA hydratase / 3-hydroxybutyryl-CoA epimerase / enoyl-CoA isomerase: SerAS13_0216.
(S)-3-Hydroxybutanoyl-CoA => Acetoacetyl-CoA. (S)-3-Hydroxybutanoyl-CoA + NAD+ <=> Acetoacetyl-CoA + NADH + H+ (R01975, EC 1.1.1.35). Catalysed by 3-hydroxyacyl-CoA dehydrogenase / enoyl-CoA hydratase / 3-hydroxybutyryl-CoA epimerase: SerAS13_3571; 3-hydroxyacyl-CoA dehydrogenase / enoyl-CoA hydratase / 3-hydroxybutyryl-CoA epimerase / enoyl-CoA isomerase: SerAS13_0216.
